One subsystem of 1401064.3 (emmamglass/ProbioticsAndWomensHealth), a genome-scale metabolic model of Corynebacterium tuscaniense DNF00037: 9 reactions and 8 genes.
The model file names no subsystems; reactions are grouped by the subsystem or pathway that their identifiers have in BiGG, VMH, KEGG or MetaCyc, so a group may be only a fragment of its pathway.
Identifiers like sco:SCO6058 are KEGG genes, often of other species, which seem to stand in for this genome's matching genes.

- 5-Amino-6--5-phosphoribitylaminouracil + NADP <=> 5-Amino-6--5-phosphoribosylaminouracil + NADPH + H+ in the cytosol. 5-Amino-6-(5-Phosphoribitylamino)Uracil:Nadp+ 1'-Oxidoreductase (EC 1.1.1.193), encoded by sco:SCO6058 or csan:E3227_09020.
- H2O + 5-Amino-6--5-phosphoribitylaminouracil => Phosphate + 4--1-D-Ribitylamino-5-aminouracil in the cytosol. 5-amino-6-(5-phosphoribitylamino)uracil phosphatase (EC 3.1.3.-, 3.1.3.104), encoded by agn:AFK25_03345.
- 4--1-D-Ribitylamino-5-aminouracil + 3-4-dihydroxy-2-butanone4-phosphate => 6-7-Dimethyl-8--1-D-ribityllumazine + 2 H2O + Phosphate + H+ in the cytosol. 5-amino-6-(D-ribitylamino)uracil butanedionetransferase (EC 2.5.1.78), encoded by cgv:CGLAU_06745.
- H+ + 2 6-7-Dimethyl-8--1-D-ribityllumazine => Riboflavin + 4--1-D-Ribitylamino-5-aminouracil in the cytosol. 6,7-Dimethyl-8-(1-D-ribityl)lumazine:6,7-dimethyl-8-(1-D-ribityl) (EC 2.5.1.9), encoded by csan:E3227_09025.
- ATP + Riboflavin <=> ADP + FMN in the cytosol. ATP:riboflavin 5'-phosphotransferase (EC 2.7.1.26), encoded by csan:E3227_08270 or sbr:SY1_23010.
- ATP + FMN => PPi + FAD in the cytosol. ATP:FMN adenylyltransferase (EC 2.7.7.2), encoded by csan:E3227_08270 or sbr:SY1_23010.
- D-Ribulose5-phosphate => Formate + H+ + 3-4-dihydroxy-2-butanone4-phosphate in the cytosol. 3,4-Dihydroxy-2-butanone 4-phosphate synthase (EC 4.1.99.12), encoded by cii:CIMIT_06720.
- 3 H2O + GTP => PPi + Formate + 3 H+ + 2,5-Diamino-6-(5'-phosphoribosylamino)-4-pyrimidineone in the cytosol. GTP 7,8-8,9-dihydrolase (diphosphate-forming) (EC 3.5.4.25), encoded by cii:CIMIT_06720.
- 2,5-Diamino-6-(5'-phosphoribosylamino)-4-pyrimidineone + H2O + H+ => NH3 + 5-Amino-6--5-phosphoribosylaminouracil in the cytosol. 2,5-Diamino-6-hydroxy-4-(5-phosphoribosylamino)-pyrimidine 2-aminohydrolase (EC 3.5.4.26), encoded by csan:E3227_09020.

Genes: cgv:CGLAU_06745, sco:SCO6058, csan:E3227_09020, agn:AFK25_03345, csan:E3227_09025, csan:E3227_08270, sbr:SY1_23010, cii:CIMIT_06720

Subsystem: Riboflavin metabolism